1354.41 (emmamglass/PATHGENN): Sphingolipid metabolism
Organism: Enterococcus hirae
4 reactions and 6 genes.
The model file names no subsystems; reactions are grouped by the subsystem or pathway that their identifiers have in BiGG, VMH, KEGG or MetaCyc, so a group may be only a fragment of its pathway.
The model names genes by KEGG entries, such as edu:LIU_09225. These are probably homologs, not this organism's own genes.

1. R06099, EC 3.2.1.23
   LacCer + H2O <=> alpha-D-Galactose + Glucocerebroside  (cytosol)
   Genes: edu:LIU_09225 or lrs:PX52LOC_03356 or ehr:EHR_10875

2. Sulfatide sulfohydrolase, EC 3.1.6.1, 3.1.6.8
   Sulfatide + H2O <=> Sulfate + H+ + Cerebroside  (cytosol)
   Genes: vir:X953_15095

3. Acylneuraminyl hydrolase, EC 3.2.1.18
   Cerebroside + 5-acetamido-3,5-dideoxy-D-glycero-beta-D-galacto-non-2-ulopyranosonate <=> GM4 + H2O  (cytosol)
   Genes: tpyo:X956_00875

4. Digalactosylceramide galactohydrolase, EC 3.2.1.22
   Digalactosylceramide + H2O <=> beta D-Galactose + Cerebroside  (cytosol)
   Genes: ehr:EHR_10870